Organism: Rattus norvegicus
Category: Metabolic

## Summary
A triglyceride (TG, triacylglycerol, TAG, or triacylglyceride) is an ester derived from glycerol and three fatty acids. Triglycerides are the main constituents of body fat in humans and other animals, as well as vegetable fat. They are also present in the blood to enable the bidirectional transference of adipose fat and blood glucose from the liver, and are a major component of human skin oils (Wikipedia). De novo biosynthesis of triglycerides is also known as the phosphatidic acid pathway, and it is mainly associated with the liver and adipose tissue. All membrane-localized enzymes are coloured dark green in the image. First, dihydroxyacetone phosphate (or glycerone phosphate) from glycolysis is used by the cytosolic enzyme glycerol-3-phosphate dehydrogenase [NAD(+)] to synthesize sn-glycerol 3-phosphate. Second, the mitochondrial outer membrane enzyme glycerol-3-phosphate acyltransferase esterifies an acyl-group to the sn-1 position of sn-glycerol 3-phosphate to form 1-acyl-sn-glycerol 3-phosphate (lysophosphatidic acid or LPA). The next three steps are localized to the endoplasmic reticulum membrane. The enzyme 1-acyl-sn-glycerol-3-phosphate acyltransferase converts LPA into phosphatidic acid (1,2-diacyl-sn-glycerol 3-phosphate) by esterifying an acyl-group to the sn-2 position of the glycerol backbone. Next, magnesium-dependent phosphatidate phosphatase catalyzes the conversion of phosphatidic acid into diacylglycerol. Last, the enzyme diacylglycerol O-acyltransferase synthesizes triacylglycerol from diacylglycerol and a fatty acyl-CoA.

## Reactions
1. NADH + Dihydroxyacetone phosphate + Hydrogen Ion => NAD + Glycerol 3-phosphate; catalysed by Glycerol-3-phosphate dehydrogenase [NAD(+)], cytoplasmic (Gpd1l)
2. Isotetracosanoyl-CoA + Glycerol 3-phosphate => Coenzyme A + LPA(i-24:0/0:0); catalysed by Glycerol-3-phosphate acyltransferase 2, mitochondrial (Gpat2)
3. Transport: LPA(i-24:0/0:0) [Mitochondrial Outer Membrane] => LPA(i-24:0/0:0) [Endoplasmic Reticulum Membrane]
4. Palmityl-CoA + LPA(i-24:0/0:0) => Coenzyme A + PA(i-24:0/16:0); catalysed by 1-acylglycerol-3-phosphate O-acyltransferase 1
5. PA(i-24:0/16:0) + Water => DG(i-24:0/16:0/0:0) + Phosphate; catalysed by Lipin 2
6. Isotridecanoyl-CoA + DG(i-24:0/16:0/0:0) => Coenzyme A + TG(i-24:0/16:0/i-13:0); catalysed by Diacylglycerol O-acyltransferase (Dgat1)

## Linked pathways
Glycolysis via Dihydroxyacetone phosphate

## Proteins
Glycerol-3-phosphate dehydrogenase [NAD(+)] (Gpd1l, D3ZAP9); Glycerol-3-phosphate acyltransferase 2, mitochondrial (Gpat2, D3ZI76); 1-acylglycerol-3-phosphate O-acyltransferase 1; Lipin 2; Diacylglycerol O-acyltransferase 1 (Dgat1, Q9ERM3)

## Metabolites
Coenzyme A; DG(i-24:0/16:0/0:0); Dihydroxyacetone phosphate; Glycerol 3-phosphate; Hydrogen Ion; Isotetracosanoyl-CoA; Isotridecanoyl-CoA; LPA(i-24:0/0:0); NAD; NADH; PA(i-24:0/16:0); Palmityl-CoA; Phosphate; TG(i-24:0/16:0/i-13:0); Water

Pathway: De Novo Triacylglycerol Biosynthesis TG(i-24:0/16:0/i-13:0) (SMP0108060, PW109101)